One subsystem of SRR9205964.asm1 (Gibbons-Lab/2021_microbiome_course_data), a genome-scale metabolic model of an organism or community that the file does not name: 5 reactions and 6 genes.
The model file names no subsystems; reactions are grouped by the subsystem or pathway that their identifiers have in BiGG, VMH, KEGG or MetaCyc, so a group may be only a fragment of its pathway.

1. Acyl-CoA dehydrogenase (butanoyl-CoA), EC 1.3.1.44, 1.3.1.9, 1.3.99.2
   Crotonoyl-CoA + H+ + NADH → Butanoyl-CoA + NAD+  (cytosol)
   Genes: k141_60_154

2. Acyl-CoA dehydrogenase (hexanoyl-CoA), EC 1.3.1.44
   H+ + Trans-Hex-2-enoyl-CoA + NADH ⇌ Hexanoyl-CoA (n-C6:0CoA) + NAD+  (cytosol)
   Genes: k141_60_154

3. Acyl-CoA dehydrogenase (octanoyl-CoA), EC 1.3.99.3
   NAD+ + Octanoyl-CoA (n-C8:0CoA) ⇌ H+ + NADH + Trans-Oct-2-enoyl-CoA  (cytosol)
   Genes: k141_60_154

4. Fatty acid  CoA ligase  tetradecanoate
   ATP + CoA + Tetradecanoate (n-C14:0) → AMP + Diphosphate + Tetradecanoyl-CoA (n-C14:0CoA)  (cytosol)
   Genes: k141_34_31 or k141_48_209 or k141_56_73 or k141_66_32 or k141_6_93

5. Acyl-CoA dehydrogenase (tetradecanoyl-CoA), EC 1.3.99.3
   NAD+ + Tetradecanoyl-CoA (n-C14:0CoA) ⇌ H+ + NADH + Trans-Tetradec-2-enoyl-CoA  (cytosol)
   Genes: k141_60_154

Subsystem: Fatty Acid Degradation